One subsystem of ML_bin_5_pep (JianfengLiu1/Biohydrogen_GEMs_iMeta), a genome-scale metabolic model of an organism or community that the file does not name: 3 reactions and 2 genes.
The model file names no subsystems; reactions are grouped by the subsystem or pathway that their identifiers have in BiGG, VMH, KEGG or MetaCyc, so a group may be only a fragment of its pathway.

1. Anthranilate synthase 2, EC 4.1.3.27
   Chorismate + Ammonium → Anthranilate + H2O + H+ + Pyruvate  (cytosol)
   Genes: ML_bin_5_GM001672

2. Prephenate transaminase
   L-Glutamate + H+ + Prephenate ⇌ L-Arogenate + 2-Oxoglutarate  (cytosol)

3. L-Arogenate hydro-lyase, EC 4.2.1.51, 4.2.1.91
   L-Arogenate → CO2 + H2O + L-Phenylalanine  (cytosol)
   Genes: ML_bin_5_GM001066

Genes: ML_bin_5_GM001672, ML_bin_5_GM001066

Subsystem: Phenylalanine, tyrosine and tryptophan biosynthesis